AGORA2 Streptococcus pneumoniae GA56113: Phenylalanine metabolism
Organism: Streptococcus pneumoniae GA56113
11 reactions and 13 genes.

reaction | equation | compartment | EC | gene rule | PMID
3-deoxy-D-arabino-heptulosonate 7-phosphate synthetase | D-Erythrose 4-phosphate + H2O + Phosphoenolpyruvate → 2-Dehydro-3-deoxy-D-arabino-heptonate 7-phosphate + phosphate | cytosol | 4.1.2.15 | unknown genes and (CN22_RS11505 or CN22_RS11500) | -
3-dehydroquinate synthase | 2-Dehydro-3-deoxy-D-arabino-heptonate 7-phosphate → 3-Dehydroquinate + phosphate | cytosol | 4.2.3.4 | CN22_RS09810 | -
3-dehydroquinate dehydratase, irreversible | 3-Dehydroquinate → 3-Dehydroshikimate + H2O | cytosol | 4.2.1.10 | CN22_RS09820 | -
shikimate dehydrogenase | 3-Dehydroshikimate + H+ + NADPH ⇌ NADP+ + Shikimate | cytosol | 1.1.1.25 | CN22_RS09815 | -
shikimate kinase | ATP + Shikimate → ADP + H+ + Shikimate 5-phosphate | cytosol | 2.7.1.71 | 1105116.3.1351_1.peg | -
3-phosphoshikimate 1-carboxyvinyltransferase | Phosphoenolpyruvate + Shikimate 5-phosphate ⇌ 5-O-(1-Carboxyvinyl)-3-phosphoshikimate + phosphate | cytosol | 2.5.1.19 | 1105116.3.1352.peg | -
chorismate synthase | 5-O-(1-Carboxyvinyl)-3-phosphoshikimate → chorismate + phosphate | cytosol | 4.2.3.5 | 1105116.3.1355_9.peg | -
chorismate mutase | chorismate → Prephenate | cytosol | 5.4.99.5 | 1105116.3.1304_10.peg | -
L-arogenate:2-oxoglutarate aminotransferase | L-Arogenate + Oxaloacetate ⇌ L-aspartate + Prephenate | cytosol | 2.6.1.57 | 1105116.3.1079_20.peg or 1105116.3.1522_21.peg or 1105116.3.29_18.peg | -
prephenate dehydratase | H+ + Prephenate → CO2 + H2O + keto-phenylpyruvate | cytosol | 4.2.1.51 | 1105116.3.1350_13.peg | -
Phenylalanine Transaminase | 2-Oxoglutarate + L-phenylalanine ⇌ L-glutamate + keto-phenylpyruvate | cytosol | 2.6.1.1, 2.6.1.42, 2.6.1.5, 2.6.1.57, 2.6.1.58, 2.6.1.9 | 1105116.3.1079_20.peg or 1105116.3.1522_21.peg or 1105116.3.29_18.peg | -